2702.527 (emmamglass/bacterialvaginosis_interactions): Fatty acid biosynthesis
Organism: Gardnerella vaginalis
33 reactions and 7 genes.
The model file names no subsystems; reactions are grouped by the subsystem or pathway that their identifiers have in BiGG, VMH, KEGG or MetaCyc, so a group may be only a fragment of its pathway.
The model names genes by KEGG entries, such as gvh:HMPREF9231_0565. These are probably homologs, not this organism's own genes.

1. (3R)-3-Hydroxypalmitoyl-[acyl-carrier-protein]:NADP+ oxidoreductase, EC 1.1.1.100, 2.3.1.85, 2.3.1.86
   NADP + 2 H+ + R-3-hydroxypalmitoyl-acyl-carrierprotein- <-> NADPH + 3-oxohexadecanoyl-acp  (cytosol)
   Genes: gvh:HMPREF9231_0565 or dwd:DSCW_59060 or gvh:HMPREF9231_0305

2. 3-oxoacyl-[acyl-carrier-protein] synthase, EC 2.3.1.179, 2.3.1.180, 2.3.1.41
   Myristoyl-ACP + Malonyl-acyl-carrierprotein- <-> CO2 + 3-oxohexadecanoyl-acp + ACP  (cytosol)
   Genes: gvh:HMPREF9231_0305

3. Acetoacetyl-[Acyl-Carrier Protein] Synthase, EC 2.3.1.179, 2.3.1.180, 2.3.1.41
   Acetyl-ACP + Malonyl-acyl-carrierprotein- <-> CO2 + Acetoacetyl-ACP + ACP  (cytosol)
   Genes: gvh:HMPREF9231_0305

4. (3R)-3-Hydroxybutanoyl-[acyl-carrier protein]:NADP+ oxidoreductase, EC 1.1.1.100, 2.3.1.85, 2.3.1.86
   (R)-3-Hydroxybutanoyl-[acyl-carrier protein] + NADP <-> Acetoacetyl-ACP + NADPH  (cytosol)
   Genes: gvh:HMPREF9231_0565 or dwd:DSCW_59060 or gvh:HMPREF9231_0305

5. 3-Oxoacyl-[Acyl-Carrier-Protein] Synthase Homolog, EC 2.3.1.-, 2.3.1.179, 2.3.1.41
   hexadecanoyl-acp + H+ + Malonyl-acyl-carrierprotein- <-> 3-Oxostearoyl-[acp] + CO2 + ACP  (cytosol)
   Genes: gvh:HMPREF9231_0305

6. Beta-Ketoacyl-Acp Synthetase, EC 2.3.1.179, 2.3.1.180, 2.3.1.41
   Dodecanoyl-ACP + Malonyl-acyl-carrierprotein- <-> CO2 + 3-oxotetradecanoyl-acp + ACP  (cytosol)
   Genes: gvh:HMPREF9231_0305

7. 3-Oxo-Meristoyl-[Acyl-Carrier Protein] Reductase, EC 1.1.1.100, 2.3.1.85, 2.3.1.86
   HMA + NADP <-> 3-oxotetradecanoyl-acp + NADPH  (cytosol)
   Genes: gvh:HMPREF9231_0565 or dwd:DSCW_59060 or gvh:HMPREF9231_0305

8. 3-oxo-dodecanoyl-[acyl-carrier protein] synthase, EC 2.3.1.179, 2.3.1.180, 2.3.1.41
   Decanoyl-ACP + Malonyl-acyl-carrierprotein- <-> CO2 + 3-oxododecanoyl-acp + ACP  (cytosol)
   Genes: gvh:HMPREF9231_0305

9. 3-Oxo-Dodecanoyl-[Acyl-Carrier Protein] Reductase, EC 1.1.1.100, 2.3.1.85, 2.3.1.86
   D-3-Hydroxydodecanoyl-[acp] + NADP <-> 3-oxododecanoyl-acp + NADPH  (cytosol)
   Genes: gvh:HMPREF9231_0565 or dwd:DSCW_59060 or gvh:HMPREF9231_0305

10. FabD, EC 2.3.1.39, 2.3.1.85, 2.3.1.86
   Malonyl-CoA + H+ + ACP <-> CoA + Malonyl-acyl-carrierprotein-  (cytosol)
   Genes: gvh:HMPREF9231_0305

11. 3-oxo-decanoyl-[acyl-carrier protein] synthase, EC 2.3.1.179, 2.3.1.180, 2.3.1.41
   Octanoyl-ACP + Malonyl-acyl-carrierprotein- <-> CO2 + 3-oxodecanoyl-acp + ACP  (cytosol)
   Genes: gvh:HMPREF9231_0305

12. (3R)-3-Hydroxydecanoyl-[acyl-carrier-protein]:NADP+ oxidoreductase, EC 1.1.1.100, 2.3.1.85, 2.3.1.86
   (R)-3-Hydroxydecanoyl-[acyl-carrier protein] + NADP <-> 3-oxodecanoyl-acp + NADPH + H+  (cytosol)
   Genes: gvh:HMPREF9231_0565 or dwd:DSCW_59060 or gvh:HMPREF9231_0305

13. 3-oxoacyl-[acyl-carrier-protein] synthase III, beta-ketoacyl-ACP synthase III / 3-ketoacyl-acyl carrier protein synthase III (KAS III), EC 2.3.1.179, 2.3.1.180, 2.3.1.38
   Acetyl-CoA + ACP <-> CoA + Acetyl-ACP  (cytosol)
   Genes: gvh:HMPREF9231_0305

14. 3-oxo-hexanoyl-[acyl-carrier protein] synthase, EC 2.3.1.179, 2.3.1.180, 2.3.1.41
   Butyryl-ACP + Malonyl-acyl-carrierprotein- <-> CO2 + 3-Oxohexanoyl-[acp] + ACP  (cytosol)
   Genes: gvh:HMPREF9231_0305

15. 3-Hydroxyhexanoyl-[Acyl-Carrier Protein] Reductase, EC 1.1.1.100, 2.3.1.85, 2.3.1.86
   D-3-Hydroxyhexanoyl-[acp] + NADP <-> 3-Oxohexanoyl-[acp] + NADPH  (cytosol)
   Genes: gvh:HMPREF9231_0565 or dwd:DSCW_59060 or gvh:HMPREF9231_0305

16. 3-oxo-octanoyl-[acyl-carrier protein] synthase, EC 2.3.1.179, 2.3.1.180, 2.3.1.41
   H+ + Hexanoyl-ACP + Malonyl-acyl-carrierprotein- <-> CO2 + 3-oxooctanoyl-acp + ACP  (cytosol)
   Genes: gvh:HMPREF9231_0305

17. (3R)-3-Hydroxyoctanoyl-[acyl-carrier-protein]:NADP+ oxidoreductase, EC 1.1.1.100, 2.3.1.85, 2.3.1.86
   (R)-3-Hydroxyoctanoyl-[acyl-carrier protein] + NADP <-> 3-oxooctanoyl-acp + NADPH + H+  (cytosol)
   Genes: gvh:HMPREF9231_0565 or dwd:DSCW_59060 or gvh:HMPREF9231_0305

18. Acyl-Coenzyme A Ligase, EC 6.2.1.3
   ATP + CoA + Palmitate -> AMP + PPi + H+ + Palmitoyl-CoA  (cytosol)
   Genes: gvh:HMPREF9231_0834 or gvh:HMPREF9231_0620 or gvg:HMPREF0421_20805

19. Trans Dodec-2-Enoyl-[Acp] Reductase, EC 1.3.1.9, 2.3.1.86
   Dodecanoyl-ACP + NAD <-> (2E)-Dodecenoyl-[acp] + NADH + 2 H+  (cytosol)
   Genes: gvh:HMPREF9231_0305

20. Fatty-Acid Synthase, EC 2.3.1.85, 2.3.1.86, 4.2.1.58
   D-3-Hydroxydodecanoyl-[acp] <-> H2O + (2E)-Dodecenoyl-[acp]  (cytosol)
   Genes: gvh:HMPREF9231_0305

21. 2enoyl-acp reductase (c10:0), EC 1.3.1.9, 2.3.1.86
   Decanoyl-ACP + NAD <-> (2E)-Decenoyl-[acp] + NADH + 2 H+  (cytosol)
   Genes: gvh:HMPREF9231_0305

22. Fatty-Acid Synthase, EC 2.3.1.85, 2.3.1.86, 4.2.1.58
   (R)-3-Hydroxydecanoyl-[acyl-carrier protein] <-> H2O + H+ + (2E)-Decenoyl-[acp]  (cytosol)
   Genes: gvh:HMPREF9231_0305

23. Fatty-Acid Synthase, EC 2.3.1.85, 2.3.1.86, 4.2.1.58
   (R)-3-Hydroxyoctanoyl-[acyl-carrier protein] <-> (2E)-Octenoyl-[acp] + H2O  (cytosol)
   Genes: gvh:HMPREF9231_0305

24. Trans Oct-2-Enoyl-[Acp] Reductase, EC 1.3.1.9, 2.3.1.86
   Octanoyl-ACP + NAD <-> NADH + H+ + (2E)-Octenoyl-[acp]  (cytosol)
   Genes: gvh:HMPREF9231_0305

25. Fatty-Acid Synthase, EC 2.3.1.85, 2.3.1.86, 4.2.1.59
   HMA <-> (2E)-Tetradecenoyl-[acp] + H2O  (cytosol)
   Genes: gvh:HMPREF9231_0305

26. C-acyltransferase(decarboxylating, oxoacyl- and enoyl-reducing), EC 1.3.1.9, 2.3.1.86
   NAD + Myristoyl-ACP <-> NADH + 2 H+ + (2E)-Tetradecenoyl-[acp]  (cytosol)
   Genes: gvh:HMPREF9231_0305

27. 2enoyl-acp reductase (c16:0), EC 1.3.1.9, 2.3.1.86
   NAD + hexadecanoyl-acp <-> (2E)-Hexadecenoyl-[acp] + NADH + H+  (cytosol)
   Genes: gvh:HMPREF9231_0305

28. Fatty-Acid Synthase, EC 2.3.1.85, 2.3.1.86, 4.2.1.61
   2 H+ + R-3-hydroxypalmitoyl-acyl-carrierprotein- <-> H2O + (2E)-Hexadecenoyl-[acp]  (cytosol)
   Genes: gvh:HMPREF9231_0305

29. Trans Hex-2-Enoyl-[Acp]-Reductase, EC 1.3.1.9, 2.3.1.86
   Hexanoyl-ACP + NAD <-> (2E)-Hexenoyl-[acp] + NADH + H+  (cytosol)
   Genes: gvh:HMPREF9231_0305

30. Fatty-Acid Synthase, EC 2.3.1.85, 2.3.1.86, 4.2.1.58
   D-3-Hydroxyhexanoyl-[acp] <-> H2O + (2E)-Hexenoyl-[acp]  (cytosol)
   Genes: gvh:HMPREF9231_0305

31. 2enoyl-acp reductase (c4:0), EC 1.3.1.9, 2.3.1.86
   Butyryl-ACP + NAD <-> But-2-enoyl-[acyl-carrier protein] + NADH + 2 H+  (cytosol)
   Genes: gvh:HMPREF9231_0305

32. Crotonoyl-[Acyl-Carrier-Protein] Hydratase, EC 4.2.1.58
   (R)-3-Hydroxybutanoyl-[acyl-carrier protein] <-> H2O + But-2-enoyl-[acyl-carrier protein]  (cytosol)
   Genes: gvh:HMPREF9231_0305

33. ACCOACr, EC 6.4.1.2
   ATP + Acetyl-CoA + H2CO3 -> ADP + Phosphate + H+ + Malonyl-CoA  (cytosol)
   Genes: gvg:HMPREF0421_21230

Genes: gvh:HMPREF9231_0565, dwd:DSCW_59060, gvh:HMPREF9231_0305, gvh:HMPREF9231_0834, gvh:HMPREF9231_0620, gvg:HMPREF0421_20805, gvg:HMPREF0421_21230